One subsystem of Lactobacillus acetotolerans strain UBA4875 (Tjmoutinho/Lactobacillus), a genome-scale metabolic model of Lactobacillus acetotolerans: 5 reactions and 3 genes.
The model file names no subsystems; reactions are grouped by the subsystem or pathway that their identifiers have in BiGG, VMH, KEGG or MetaCyc, so a group may be only a fragment of its pathway.

1. 5,10-methylenetetrahydrofolate:NADP+ oxidoreductase, EC 1.5.1.5
   NADP + 5-10-Methylenetetrahydrofolate <=> NADPH + 5-10-Methenyltetrahydrofolate  (cytosol)
   Genes: 1600_._17_._peg_._763 and 1600_._17_._peg_._763

2. 5,10-Methenyltetrahydrofolate 5-hydrolase(decyclizing), EC 3.5.4.9
   H2O + 5-10-Methenyltetrahydrofolate <=> H+ + 10-Formyltetrahydrofolate  (cytosol)
   Genes: (1600_._17_._peg_._392 or 1600_._17_._peg_._393) or (1600_._17_._peg_._763 and 1600_._17_._peg_._763)

3. Formate:tetrahydrofolate ligase (ADP-forming), EC 6.3.4.3
   ATP + Formate + Tetrahydrofolate <=> ADP + Phosphate + 10-Formyltetrahydrofolate  (cytosol)
   Genes: 1600_._17_._peg_._392 or 1600_._17_._peg_._393

4. 5-methyltetrahydrofolate:NADP+ oxidoreductase, EC 1.5.1.20
   NADPH + H+ + 5-10-Methylenetetrahydrofolate => NADP + 5-Methyltetrahydrofolate  (cytosol)

5. 5,6,7,8-tetrahydrofolate:NADP+ oxidoreductase, EC 1.5.1.3
   2 NADPH + 2 H+ + Folate => 2 NADP + Tetrahydrofolate  (cytosol)

Genes: 1600_._17_._peg_._763, 1600_._17_._peg_._392, 1600_._17_._peg_._393

Subsystem: One carbon pool by folate